Pathway: Histidine metabolism - Rhizobium sp. N731
KEGG pathway rhx00340
Organism: Rhizobium sp. N731 (Prokaryotes > Bacteria > Alphaproteobacteria > Rhizobium)
Projected from a reference pathway through KEGG orthologs, so not all of it need apply to this organism.
Class: Metabolism > Amino acid metabolism

Histidine biosynthesis, PRPP => histidine (module M00026, complete in this genome):
1. 5-Phospho-alpha-D-ribose 1-diphosphate <=> 1-(5-Phospho-D-ribosyl)-ATP. 1-(5-Phospho-D-ribosyl)-ATP + Diphosphate <=> ATP + 5-Phospho-alpha-D-ribose 1-diphosphate (R01071, EC 2.4.2.17). Catalysed by ATP phosphoribosyltransferase: hisG (AMK02_CH00863); ATP phosphoribosyltransferase regulatory subunit: hisZ (AMK02_CH00862).
2. 1-(5-Phospho-D-ribosyl)-ATP => Phosphoribosyl-AMP. 1-(5-Phospho-D-ribosyl)-ATP + H2O <=> Phosphoribosyl-AMP + Diphosphate (R04035, EC 3.6.1.31). Catalysed by phosphoribosyl-ATP pyrophosphohydrolase: hisE (AMK02_CH00041).
3. Phosphoribosyl-AMP => 5-(5-Phospho-D-ribosylaminoformimino)-1-(5-phosphoribosyl)-imidazole-4-carboxamide. Phosphoribosyl-AMP + H2O <=> 5-(5-Phospho-D-ribosylaminoformimino)-1-(5-phosphoribosyl)-imidazole-4-carboxamide (R04037, EC 3.5.4.19). Catalysed by phosphoribosyl-AMP cyclohydrolase: hisI (AMK02_CH02271).
4. 5-(5-Phospho-D-ribosylaminoformimino)-1-(5-phosphoribosyl)-imidazole-4-carboxamide <=> N-(5'-Phospho-D-1'-ribulosylformimino)-5-amino-1-(5''-phospho-D-ribosyl)-4-imidazolecarboxamide (R04640, EC 5.3.1.16). Catalysed by phosphoribosylformimino-5-aminoimidazole carboxamide ribotide isomerase: hisA (AMK02_CH00043).
5. N-(5'-Phospho-D-1'-ribulosylformimino)-5-amino-1-(5''-phospho-D-ribosyl)-4-imidazolecarboxamide => D-erythro-1-(Imidazol-4-yl)glycerol 3-phosphate. N-(5'-Phospho-D-1'-ribulosylformimino)-5-amino-1-(5''-phospho-D-ribosyl)-4-imidazolecarboxamide + L-Glutamine <=> D-erythro-1-(Imidazol-4-yl)glycerol 3-phosphate + 1-(5'-Phosphoribosyl)-5-amino-4-imidazolecarboxamide + L-Glutamate (R04558, EC 4.3.2.10). Catalysed by imidazole glycerol-phosphate synthase subunit HisF: hisF (AMK02_CH00042); imidazole glycerol-phosphate synthase subunit HisH: hisH (AMK02_CH00046).
6. D-erythro-1-(Imidazol-4-yl)glycerol 3-phosphate => 3-(Imidazol-4-yl)-2-oxopropyl phosphate. D-erythro-1-(Imidazol-4-yl)glycerol 3-phosphate <=> 3-(Imidazol-4-yl)-2-oxopropyl phosphate + H2O (R03457, EC 4.2.1.19). Catalysed by imidazoleglycerol-phosphate dehydratase: hisB (AMK02_CH00048).
7. 3-(Imidazol-4-yl)-2-oxopropyl phosphate <=> L-Histidinol phosphate. L-Histidinol phosphate + 2-Oxoglutarate <=> 3-(Imidazol-4-yl)-2-oxopropyl phosphate + L-Glutamate (R03243, EC 2.6.1.9). Catalysed by histidinol-phosphate aminotransferase: AMK02_CH01375, hisC-1 (AMK02_CH03932), hisC-2 (AMK02_CH04136), hisC-3 (AMK02_PC00280).
8. L-Histidinol phosphate => L-Histidinol. L-Histidinol phosphate + H2O <=> L-Histidinol + Orthophosphate (R03013, EC 3.1.3.15). Catalysed by histidinol-phosphatase: AMK02_CH03685.
9. L-Histidinol => L-Histidinal. L-Histidinol + NAD+ <=> L-Histidinal + NADH + H+ (R03012, EC 1.1.1.23). Catalysed by histidinol dehydrogenase: hisD (AMK02_CH00616).
10. L-Histidinal => L-Histidine. L-Histidinal + H2O + NAD+ <=> L-Histidine + NADH + H+ (R01163, EC 1.1.1.23). Catalysed by histidinol dehydrogenase: hisD.

Histidine degradation, histidine => N-formiminoglutamate => glutamate (module M00045, complete in this genome):
1. L-Histidine => Urocanate. L-Histidine <=> Urocanate + Ammonia (R01168, EC 4.3.1.3). Catalysed by histidine ammonia-lyase: AMK02_CH00366, hutH-1 (AMK02_PE00087), hutH-2 (AMK02_PE00096).
2. Urocanate => 4-Imidazolone-5-propanoate. 4-Imidazolone-5-propanoate <=> Urocanate + H2O (R02914, EC 4.2.1.49). Catalysed by urocanate hydratase: hutU-1 (AMK02_CH00360), hutU-2 (AMK02_PE00084).
3. 4-Imidazolone-5-propanoate => N-Formimino-L-glutamate. 4-Imidazolone-5-propanoate + H2O <=> N-Formimino-L-glutamate (R02288, EC 3.5.2.7). Catalysed by imidazolonepropionase: hutI (AMK02_PE00088).
4. N-Formimino-L-glutamate => N-Formyl-L-glutamate. N-Formimino-L-glutamate + H2O <=> N-Formyl-L-glutamate + Ammonia (R02286, EC 3.5.3.13). Catalysed by formimidoylglutamate deiminase: hutF (AMK02_PE00089).
5. N-Formyl-L-glutamate => L-Glutamate. N-Formyl-L-glutamate + H2O <=> Formate + L-Glutamate (R00525, EC 3.5.1.68). Catalysed by N-formylglutamate deformylase: hutG (AMK02_PE00085).

Further reactions:
* L-Glutamate + L-Cysteine => gamma-L-Glutamyl-L-cysteine. ATP + L-Glutamate + L-Cysteine <=> ADP + Orthophosphate + gamma-L-Glutamyl-L-cysteine (R00894, EC 6.3.2.2). Catalysed by glutamate---cysteine ligase: gsh (AMK02_CH00842).
* Imidazole-4-acetaldehyde => Imidazole-4-acetate. Imidazole-4-acetaldehyde + NAD+ + H2O <=> Imidazole-4-acetate + NADH + H+ (R04065, EC 1.2.1.3). Catalysed by aldehyde dehydrogenase (NAD+): AMK02_PD00293, AMK02_PD00317.
* N-Methylhistamine => Methylimidazole acetaldehyde. N-Methylhistamine + H2O + Oxygen <=> Methylimidazole acetaldehyde + Ammonia + Hydrogen peroxide (R04674, EC 1.4.3.4). Catalysed by monoamine oxidase: AMK02_PE00426.

Modules complete in this genome:
* Histidine biosynthesis, PRPP => histidine (M00026)
* Histidine degradation, histidine => N-formiminoglutamate => glutamate (M00045)
